Pyrimidine catabolism in Cutibacterium acnes HL083PA1
Subsystem of AGORA2 Cutibacterium acnes HL083PA1, a genome-scale metabolic model of Cutibacterium acnes HL083PA1, version 2.01. It holds 16 reactions and 18 genes.

reaction | equation | compartment | EC | gene rule | PMID
ATP:2-deoxy-5-hydroxymethylcytidine-5-diphosphate phosphotransferase | 2-Deoxy-5-hydroxymethylcytidine-5-diphosphate + ATP <-> 2-Deoxy-5-hydroxymethylcytidine-5-triphosphate + ADP | cytosol | - | WP_002515614.1 | -
dCMP deaminase irreversible | dCMP + H2O + H+ -> dUMP + Ammonium | cytosol | - | HMPREF9585_RS05175 | -
5-Nucleotidase (dUMP) | dUMP + H2O -> Deoxyuridine + phosphate | cytosol | 3.1.3.5, 3.1.3.89 | HMPREF9585_RS04160 or HMPREF9585_RS04170 or HMPREF9585_RS04165 | -
dCTP aminohydrolase (dUMP-forming) | dCTP + 2 H2O -> dUMP + Ammonium + Diphosphate | cytosol | - | WP_002514731.1 or HMPREF9585_RS03275 | -
NAD dependent dihydoorotic acid dehydrogenase | (S)-dihydroorotate + NAD+ -> H+ + NADH + Orotate | cytosol | - | 765087.3.2026_10.peg or 765087.3.2027_11.peg | -
DUTP Diphosphatase | dUTP + H2O -> dUMP + H+ + Diphosphate | cytosol | 3.6.1.-, 3.6.1.23, 3.6.1.9 | (HMPREF9585_RS01615 or WP_002517815.1) or (WP_002516473.1 or HMPREF9585_RS10725) | -
5-Nucleotidase (dCMP) | dCMP + H2O -> Deoxycytidine + phosphate | cytosol | 3.1.3.5, 3.1.3.89 | HMPREF9585_RS04160 or HMPREF9585_RS04170 or HMPREF9585_RS04165 | -
Deoxycytidine Deaminase | Deoxycytidine + H2O + H+ -> Deoxyuridine + Ammonium | cytosol | 3.5.4.5 | (HMPREF9585_RS03275 or WP_002514731.1) or HMPREF9585_RS03335 | -
5-Nucleotidase (CMP) | CMP + H2O -> Cytidine + phosphate | cytosol | 3.1.3.5, 3.1.3.91 | HMPREF9585_RS04160 or HMPREF9585_RS04170 or HMPREF9585_RS04165 | -
Cytidine Deaminase | Cytidine + H2O + H+ -> Ammonium + Uridine | cytosol | 3.5.4.5 | (HMPREF9585_RS03275 or WP_002514731.1) or HMPREF9585_RS03335 | -
5-Nucleotidase (dTMP) | dTMP + H2O -> phosphate + Thymidine | cytosol | 3.1.3.35, 3.1.3.5, 3.1.3.89 | HMPREF9585_RS04165 or HMPREF9585_RS04170 or HMPREF9585_RS04160 | -
Thymidine Phosphorylase | phosphate + Thymidine <-> 2-Deoxy-D-ribose 1-phosphate + Thymine | cytosol | 2.4.2.2, 2.4.2.4 | WP_002516498.1 or HMPREF9585_RS00180 | -
5, 6-Dihydrothymine:NAD+ Oxidoreductase | H+ + NADH + Thymine -> 5,6-dihydrothymine + NAD+ | cytosol | 1.3.1.1 | WP_075261134.1 | -
P1,P4-Bis(5-nucleosyl)-tetraphosphate nucleotidohydrolase | H2O + P1,P4-Bis(5-uridyl) tetraphosphate; UppppU <-> 2 H+ + UMP + UTP | cytosol | 3.6.1.17 | HMPREF9585_RS00140 | -
5-Nucleotidase (UMP) | H2O + UMP -> phosphate + Uridine | cytosol | 3.1.3.5 | HMPREF9585_RS04160 or HMPREF9585_RS04165 or HMPREF9585_RS04170 | -
5, 6-Dihydrouracil:NAD+ Oxidoreductase | 5,6-dihydrouracil + NAD+ -> H+ + NADH + uracil | cytosol | 1.3.1.1 | WP_075261134.1 | -

Genes: WP_002515614.1, HMPREF9585_RS03275, WP_002514731.1, HMPREF9585_RS03335, HMPREF9585_RS05175, 765087.3.2026_10.peg, 765087.3.2027_11.peg, HMPREF9585_RS01615, WP_002517815.1, WP_002516473.1, HMPREF9585_RS10725, HMPREF9585_RS04160, HMPREF9585_RS04170, HMPREF9585_RS04165, WP_002516498.1, HMPREF9585_RS00180, HMPREF9585_RS00140, WP_075261134.1